Terpenoid backbone biosynthesis - Corynebacterium diphtheriae HC02
KEGG pathway cde00900
Organism: Corynebacterium diphtheriae HC02 (Prokaryotes > Bacteria > Actinomycetota > Corynebacterium)
Derived from the reference map by orthology, which does not show that the pathway is active here.
Class: Metabolism > Metabolism of terpenoids and polyketides

Terpenoids, also known as isoprenoids, are a large class of natural products consisting of isoprene (C5) units. There are two biosynthetic pathways, the mevalonate pathway and the non-mevalonate pathway or the MEP/DOXP pathway, for the terpenoid building blocks: isopentenyl diphosphate (IPP) and dimethylallyl diphosphate (DMAPP). The action of prenyltransferases then generates higher-order building blocks: geranyl diphosphate (GPP), farsenyl diphosphate (FPP), and geranylgeranyl diphosphate (GGPP), which are the precursors of monoterpenoids (C10), sesquiterpenoids (C15), and diterpenoids (C20), respectively. Condensation of these building blocks gives rise to the precursors of sterols (C30) and carotenoids (C40). The MEP/DOXP pathway is absent in higher animals and fungi, but in green plants the MEP/DOXP and mevalonate pathways co-exist in separate cellular compartments. The MEP/DOXP pathway, operating in the plastids, is responsible for the formation of essential oil monoterpenes and linalyl acetate, some sesquiterpenes, diterpenes, and carotenoids and phytol. The mevalonate pathway, operating in the cytosol, gives rise to triterpenes, sterols, and most sesquiterpenes.

[C5 isoprenoid biosynthesis, non-mevalonate pathway (module M00096, complete in this genome)]
Step 1: D-Glyceraldehyde 3-phosphate + Pyruvate <=> 1-Deoxy-D-xylulose 5-phosphate. Pyruvate + D-Glyceraldehyde 3-phosphate <=> 1-Deoxy-D-xylulose 5-phosphate + CO2 (R05636, EC 2.2.1.7). Catalysed by 1-deoxy-D-xylulose-5-phosphate synthase: dxs (CDHC02_1298).
Step 2: 1-Deoxy-D-xylulose 5-phosphate => 2-C-Methyl-D-erythritol 4-phosphate. 2-C-Methyl-D-erythritol 4-phosphate + NADP+ <=> 1-Deoxy-D-xylulose 5-phosphate + NADPH + H+ (R05688, EC 1.1.1.267). Catalysed by 1-deoxy-D-xylulose-5-phosphate reductoisomerase: ispC (CDHC02_1397).
Step 3: 2-C-Methyl-D-erythritol 4-phosphate => 4-(Cytidine 5'-diphospho)-2-C-methyl-D-erythritol. 2-C-Methyl-D-erythritol 4-phosphate + CTP <=> 4-(Cytidine 5'-diphospho)-2-C-methyl-D-erythritol + Diphosphate (R05633, EC 2.7.7.60). Catalysed by 2-C-methyl-D-erythritol 4-phosphate cytidylyltransferase: ispD (CDHC02_1855).
Step 4: 4-(Cytidine 5'-diphospho)-2-C-methyl-D-erythritol => 2-Phospho-4-(cytidine 5'-diphospho)-2-C-methyl-D-erythritol. 4-(Cytidine 5'-diphospho)-2-C-methyl-D-erythritol + ATP <=> 2-Phospho-4-(cytidine 5'-diphospho)-2-C-methyl-D-erythritol + ADP (R05634, EC 2.7.1.148). Catalysed by 4-diphosphocytidyl-2-C-methyl-D-erythritol kinase: ispE (CDHC02_0789).
Step 5: 2-Phospho-4-(cytidine 5'-diphospho)-2-C-methyl-D-erythritol => 2-C-Methyl-D-erythritol 2,4-cyclodiphosphate. 2-Phospho-4-(cytidine 5'-diphospho)-2-C-methyl-D-erythritol <=> 2-C-Methyl-D-erythritol 2,4-cyclodiphosphate + CMP (R05637, EC 4.6.1.12). Catalysed by 2-C-methyl-D-erythritol 2,4-cyclodiphosphate synthase: ispF (CDHC02_1854).
Step 6: 2-C-Methyl-D-erythritol 2,4-cyclodiphosphate => 1-Hydroxy-2-methyl-2-butenyl 4-diphosphate. 2-C-Methyl-D-erythritol 2,4-cyclodiphosphate + 2 Reduced ferredoxin <=> 1-Hydroxy-2-methyl-2-butenyl 4-diphosphate + H2O + 2 Oxidized ferredoxin (R08689, EC 1.17.7.1). Catalysed by (E)-4-hydroxy-3-methylbut-2-enyl-diphosphate synthase: ispG (CDHC02_1395). Alternatively: 1-Hydroxy-2-methyl-2-butenyl 4-diphosphate + H2O + Oxidized flavodoxin <=> 2-C-Methyl-D-erythritol 2,4-cyclodiphosphate + Reduced flavodoxin (R10859, EC 1.17.7.3). Catalysed by (E)-4-hydroxy-3-methylbut-2-enyl-diphosphate synthase: ispG.
Step 7: 1-Hydroxy-2-methyl-2-butenyl 4-diphosphate => Isopentenyl diphosphate. 1-Hydroxy-2-methyl-2-butenyl 4-diphosphate + 2 Reduced ferredoxin + 2 H+ <=> Isopentenyl diphosphate + 2 Oxidized ferredoxin + H2O (R05884, EC 1.17.7.4). Catalysed by 4-hydroxy-3-methylbut-2-en-1-yl diphosphate reductase: ispH (CDHC02_0848).
Step 8: Isopentenyl diphosphate <=> Dimethylallyl diphosphate (R01123, EC 5.3.3.2). Catalysed by isopentenyl-diphosphate Delta-isomerase: idi (CDHC02_1600).

[C10-C20 isoprenoid biosynthesis, bacteria (module M00364, complete in this genome)]
Step 1: Dimethylallyl diphosphate + Isopentenyl diphosphate => Geranyl diphosphate. Dimethylallyl diphosphate + Isopentenyl diphosphate <=> Diphosphate + Geranyl diphosphate (R01658, EC 2.5.1.1). Catalysed by geranylgeranyl diphosphate synthase, type I: crtE (CDHC02_1497).
Step 2: Geranyl diphosphate + Isopentenyl diphosphate => trans,trans-Farnesyl diphosphate. Geranyl diphosphate + Isopentenyl diphosphate <=> Diphosphate + trans,trans-Farnesyl diphosphate (R02003, EC 2.5.1.10). Catalysed by geranylgeranyl diphosphate synthase, type I: crtE.
Step 3: trans,trans-Farnesyl diphosphate + Isopentenyl diphosphate => Geranylgeranyl diphosphate. trans,trans-Farnesyl diphosphate + Isopentenyl diphosphate <=> Diphosphate + Geranylgeranyl diphosphate (R02061, EC 2.5.1.29). Catalysed by geranylgeranyl diphosphate synthase, type I: crtE.

[Further reactions]
* Geranyl diphosphate + Isopentenyl diphosphate => 2-cis,6-trans-Farnesyl diphosphate. Geranyl diphosphate + Isopentenyl diphosphate <=> 2-cis,6-trans-Farnesyl diphosphate + Diphosphate (R08528, EC 2.5.1.68). Catalysed by short-chain Z-isoprenyl diphosphate synthase: uppS1 (CDHC02_0835).
* 1-Hydroxy-2-methyl-2-butenyl 4-diphosphate => Dimethylallyl diphosphate. Dimethylallyl diphosphate + 2 Oxidized ferredoxin + H2O <=> 1-Hydroxy-2-methyl-2-butenyl 4-diphosphate + 2 Reduced ferredoxin + 2 H+ (R08210, EC 1.17.7.4). Catalysed by 4-hydroxy-3-methylbut-2-en-1-yl diphosphate reductase: ispH.
* trans,trans-Farnesyl diphosphate => di-trans,poly-cis-Undecaprenyl diphosphate. trans,trans-Farnesyl diphosphate + 8 Isopentenyl diphosphate <=> di-trans,poly-cis-Undecaprenyl diphosphate + 8 Diphosphate (R06447, EC 2.5.1.31). Catalysed by undecaprenyl diphosphate synthase: CDHC02_1582.

[Compounds on the reference map, across all species]
Pyruvate; Acetyl-CoA; D-Glyceraldehyde 3-phosphate; Isopentenyl diphosphate; Dimethylallyl diphosphate; Acetoacetyl-CoA; Geranyl diphosphate; Geranylgeranyl diphosphate; (S)-3-Hydroxy-3-methylglutaryl-CoA; (R)-Mevalonate; trans,trans-Farnesyl diphosphate; (R)-5-Phosphomevalonate; (2E,6E)-Farnesol; (R)-5-Diphosphomevalonate; all-trans-Hexaprenyl diphosphate; cis-1,4-Polyisoprene; 2-trans,6-trans-Farnesal; all-trans-Nonaprenyl diphosphate; all-trans-Octaprenyl diphosphate; all-trans-Heptaprenyl diphosphate; Protein C-terminal S-farnesyl-L-cysteine; di-trans,poly-cis-Undecaprenyl diphosphate; Protein C-terminal S-farnesyl-L-cysteine methyl ester; Phytyl diphosphate; ditrans,polycis-Polyprenyl diphosphate; Polyprenol; 2-C-Methyl-D-erythritol 4-phosphate; 4-(Cytidine 5'-diphospho)-2-C-methyl-D-erythritol; 2-Phospho-4-(cytidine 5'-diphospho)-2-C-methyl-D-erythritol; 1-Deoxy-D-xylulose 5-phosphate; 2-C-Methyl-D-erythritol 2,4-cyclodiphosphate; 1-Hydroxy-2-methyl-2-butenyl 4-diphosphate; Isoprene; 2-cis,6-trans-Farnesyl diphosphate; all-trans-Decaprenyl diphosphate; trans,octacis-Decaprenyl diphosphate; Farnesylcysteine; 2-cis,6-cis-Farnesyl diphosphate; tritrans,heptacis-Undecaprenyl diphosphate; trans,polycis-Polyprenyl diphosphate; S-Farnesyl protein; trans,trans-Farnesyl phosphate; Isopentenyl phosphate; (R)-Mevalonate 3-phosphate; (R)-Mevalonate 3,5-bisphosphate; trans-Anhydromevalonate 5-phosphate

[Modules complete in this genome]
* C10-C20 isoprenoid biosynthesis, bacteria (M00364)
* C10-C20 isoprenoid biosynthesis, archaea (M00365)
* C5 isoprenoid biosynthesis, non-mevalonate pathway (M00096)

[Related pathways]
* Glycolysis / Gluconeogenesis; Ubiquinone and other terpenoid-quinone biosynthesis; Cysteine and methionine metabolism
